Exchange and demand reactions in Gloeobacter violaceus PCC 7421
Subsystem of KBase model GCF_000011385.1, a genome-scale metabolic model of Gloeobacter violaceus PCC 7421. It holds 56 reactions.

Boundary reactions, extracellular space, leaves the system: CO2; Gly-Gln; Gly-Tyr; Gly-Phe; Amylotriose; ala-L-asp-L; Thyminose; Gly-Cys; ala-L-glu-L; Gly-Leu; L-Isoleucine; Hg2+; gly-glu-L; met-L-ala-L; Maltose; Ala-His; Gly-Met; L-Leucine; Cys-Gly; Spermidine; H2S2O3; ala-L-Thr-L; Maltohexaose; D-Ribose; Ala-Gln; Cd2+; L-Valine; Cbl; L-alanylglycine; Ala-Leu; gly-pro-L; BIOT; L-Glutamate; gly-asp-L; gly-asn-L; Putrescine; Pb.

Boundary reactions, extracellular space, both ways: Co2+; Zn2+; Mg; Cl-; Mn2+; fe3; D-Glucose; NH3; Na+; Phosphate; Ca2+; K+; O2; H+; H2O; Cu2+; Sulfate.

Boundary reactions, cytosol, leaves the system: glycogen(n-1); Biomass.